One subsystem of Escherichia coli str. K-12 substr. MG1655 (brsynth/rpExtractSink), a genome-scale metabolic model of Escherichia coli K-12: 7 reactions and 9 genes.
The model file names no subsystems; reactions are grouped by the subsystem or pathway that their identifiers have in BiGG, VMH, KEGG or MetaCyc, so a group may be only a fragment of its pathway.

- 4-phospho-L-aspartate + ADP <-> ATP + L-aspartate in the cytoplasm. R1F73F81 (EC 2.7.2.4), encoded by AK1H_ECOLI or AK2H_ECOLI or AK3_ECOLI.
- N-succinyl-LL-2,6-diaminopimelate + 2-oxoglutarate <-> L-2-succinylamino-6-oxopimelate + L-glutamate in the cytoplasm. R3AA50A02 (EC 2.6.1.17), encoded by ARGD_ECOLI.
- N-succinyl-LL-2,6-diaminopimelate + H2O -> succinate + LL-2,6-diaminopimelate in the cytoplasm. R49A140F5 (EC 3.5.1.18), encoded by DAPE_ECOLI.
- meso-2,6-diaminopimelate <-> LL-2,6-diaminopimelate in the cytoplasm. R7177CB18 (EC 5.1.1.7), encoded by DAPF_ECOLI.
- H(+) + 4-phospho-L-aspartate + NADPH <-> L-aspartate 4-semialdehyde + NADP(+) + phosphate in the cytoplasm. RBA7B9632 (EC 1.2.1.11), encoded by DHAS_ECOLI.
- H(+) + meso-2,6-diaminopimelate -> CO2 + L-lysine in the cytoplasm. RF617B30E (EC 4.1.1.20), encoded by DCDA_ECOLI.
- H2O + (S)-2,3,4,5-tetrahydrodipicolinate + succinyl-CoA -> CoA + L-2-succinylamino-6-oxopimelate in the cytoplasm. RFFDD1B42 (EC 2.3.1.117), encoded by DAPD_ECOLI.

Genes: AK1H_ECOLI, AK2H_ECOLI, AK3_ECOLI, ARGD_ECOLI, DAPE_ECOLI, DAPF_ECOLI, DHAS_ECOLI, DCDA_ECOLI, DAPD_ECOLI

Subsystem: metacyc:L-lysine biosynthesis I